model_modified (SysBioChalmers/EnzymeConstrained_humanModels): Fatty acid biosynthesis
Organism: Homo sapiens
57 reactions and 14 genes.

1. HMR_0709, EC 3.1.2.2, 3.1.2.22
   H2O + palmitoyl-CoA => CoA + H+ + palmitate  (peroxisome)
   Genes: ACOT7 or ACOT2 or PPT1 or ACOT1
   Evidence: PMID 10092594, 6151837

2. HMR_2172, EC 3.1.2.14, 3.1.2.21
   dodecanoyl-[ACP] + H2O => [ACP] + H+ + lauric acid  (cytosol)
   Genes: OLAH or FASN

3. HMR_2150, EC 2.3.1.85
   [ACP] + acetyl-CoA => acetyl-[ACP] + CoA  (cytosol)
   Genes: FASN
   Evidence: PMID 11750882, 4452359, 6137188, 7567999, 7834997, 8962082

4. Acyl-[Acyl-Carrier-Protein]:Malonyl-[Acyl-Carrier-Protein] C-Acyltransferase (Decarboxylating) Fatty Acid Biosynthesis (r0678), EC 2.3.1.85
   acetyl-[ACP] + H+ + malonyl-[ACP] => [ACP] + acetoacetyl-[ACP] + CO2  (cytosol)
   Genes: FASN
   Evidence: PMID 11750882, 4452359, 6137188, 7567999, 7834997, 8962082

5. HMR_2151, EC 2.3.1.85, 2.3.1.39
   [ACP] + malonyl-CoA => CoA + malonyl-[ACP]  (cytosol)
   Genes: MCAT or FASN
   Evidence: PMID 11750882, 12882974, 4452359, 6137188, 7567999, 7834997, 8962082

6. Dodecanoyl-[Acyl-Carrier-Protein]:Malonyl-[Acyl-Carrier-Protein] C-Acyltransferase (Decarboxylating) Fatty Acid Biosynthesis (r0713), EC 2.3.1.85
   dodecanoyl-[ACP] + H+ + malonyl-[ACP] => [ACP] + 3-oxotetradecanoyl-[ACP] + CO2  (cytosol)
   Genes: FASN
   Evidence: PMID 11750882, 4452359, 6137188, 7567999, 7834997, 8962082

7. Butyryl-[Acyl-Carrier Protein]:Malonyl-[Acyl-Carrier-Protein] C-Acyltransferase (Decarboxylating) Fatty Acid Biosynthesis (r0760), EC 2.3.1.85
   butyryl-[ACP] + H+ + malonyl-[ACP] => [ACP] + 3-oxohexanoyl-[ACP] + CO2  (cytosol)
   Genes: FASN
   Evidence: PMID 11750882, 4452359, 6137188, 7567999, 7834997, 8962082

8. Hexanoyl-[Acyl-Carrier Protein]:Malonyl-[Acyl-Carrier-Protein] C-Acyltransferase (Decarboxylating) Fatty Acid Biosynthesis (r0764), EC 2.3.1.85
   H+ + hexanoyl-[ACP] + malonyl-[ACP] => [ACP] + 3-oxooctanoyl-[ACP] + CO2  (cytosol)
   Genes: FASN
   Evidence: PMID 11750882, 4452359, 6137188, 7567999, 7834997, 8962082

9. Octanoyl-[Acyl-Carrier Protein]:Malonyl-[Acyl-Carrier-Protein] C-Acyltransferase (Decarboxylating) Fatty Acid Biosynthesis (r0766), EC 2.3.1.85
   H+ + malonyl-[ACP] + octanoyl-[ACP] => [ACP] + 3-oxodecanoyl-[ACP] + CO2  (cytosol)
   Genes: FASN
   Evidence: PMID 11750882, 4452359, 6137188, 7567999, 7834997, 8962082

10. Decanoyl-[Acyl-Carrier Protein]:Malonyl-[Acyl-Carrier-Protein] C-Acyltransferase (Decarboxylating) Fatty Acid Biosynthesis (r0768), EC 2.3.1.85
   decanoyl-[ACP] + H+ + malonyl-[ACP] => [ACP] + 3-oxododecanoyl-[ACP] + CO2  (cytosol)
   Genes: FASN
   Evidence: PMID 11750882, 4452359, 6137188, 7567999, 7834997, 8962082

11. Tetradecanoyl-[Acyl-Carrier Protein]:Malonyl-[Acyl-Carrier-Protein] C-Acyltransferase (Decarboxylating) Fatty Acid Biosynthesis (r0772), EC 2.3.1.85
   H+ + malonyl-[ACP] + tetradecanoyl-[ACP] => [ACP] + 3-oxohexadecanoyl-[ACP] + CO2  (cytosol)
   Genes: FASN
   Evidence: PMID 11750882, 4452359, 6137188, 7567999, 7834997, 8962082

12. 3-Oxoacyl-Acp Synthase, Mitochondrial Polyunsaturated Fatty Acid Biosynthesis (r1313), EC 2.3.1.85
   H+ + hexadecanoyl-[ACP] + malonyl-[ACP] => [ACP] + CO2 + 3-Oxostearoyl-ACP  (cytosol)
   Genes: OXSM
   Evidence: PMID 11750882, 4452359, 6137188, 7567999, 7834997, 8962082

13. Fatty Acid Synthase Polyunsaturated Fatty Acid Biosynthesis (r1314), EC 2.3.1.85
   H+ + NADPH + 3-Oxostearoyl-ACP => NADP+ + 3-Hydroxystearoyl-ACP  (cytosol)
   Genes: FASN
   Evidence: PMID 11750882, 4452359, 6137188, 7567999, 7834997, 8962082

14. Fatty Acid Synthase Polyunsaturated Fatty Acid Biosynthesis (r1315), EC 2.3.1.85
   3-Hydroxystearoyl-ACP => H2O + (2E)-Octadecenoyl-ACP  (cytosol)
   Genes: FASN
   Evidence: PMID 7567999

15. Fatty Acid Synthase Polyunsaturated Fatty Acid Biosynthesis (r1316), EC 2.3.1.85
   H+ + NADPH + (2E)-Octadecenoyl-ACP => NADP+ + Stearoyl-ACP  (cytosol)
   Genes: FASN
   Evidence: PMID 7567999

16. Oleoyl-Acp Hydrolase (r1317), EC 2.3.1.85
   H2O + Stearoyl-ACP => [ACP] + stearidonic acid  (cytosol)
   Genes: OLAH
   Evidence: PMID 7567999

17. HMR_2177, EC 3.1.2.14, 2.3.1.85
   H2O + tetradecanoyl-[ACP] => [ACP] + H+ + myristic acid  (cytosol)
   Genes: OLAH or FASN

18. HMR_2182, EC 3.1.2.14, 2.3.1.85
   H2O + hexadecanoyl-[ACP] => [ACP] + H+ + palmitate  (cytosol)
   Genes: OLAH or FASN
   Evidence: PMID 7567999

19. HMR_2248, EC 3.1.2.14, 2.3.1.85
   H2O + tridecanoyl-[ACP] => [ACP] + tridecylic acid  (cytosol)
   Genes: OLAH or FASN

20. HMR_2253, EC 3.1.2.14, 2.3.1.85
   H2O + pentadecanoyl-[ACP] => [ACP] + pentadecylic acid  (cytosol)
   Genes: OLAH or FASN

21. HMR_2258, EC 3.1.2.14, 2.3.1.85
   H2O + heptadecanoyl-[ACP] => [ACP] + margaric acid  (cytosol)
   Genes: OLAH or FASN

22. Palmitoyl Coenzyme A Desaturase (N-C16:0CoA -> N-C16:1CoA) (DESAT16_2), EC 1.14.19.1
   H+ + NADH + O2 + palmitoyl-CoA => 2 H2O + NAD+ + palmitoleoyl-CoA  (cytosol)
   Genes: SCD
   Evidence: PMID 14967823

23. RE3241 (RE3241C), EC 2.3.1.16
   H+ + malonyl-CoA + palmitoleoyl-CoA => CO2 + CoA + 3-Oxo-Cis-9-Octadecenoyl Coenzyme A  (cytosol)
   Genes: ELOVL5 or ELOVL6
   Evidence: PMID 10970790

24. Fatty Acyl Coenzyme A Desaturase (N-C18:2CoA -> N-C18:3CoA) (DESAT18_10), EC 1.14.19.1
   H+ + linolenoyl-CoA + NADH + O2 => (6Z,9Z,12Z,15Z)-octadecatetraenoyl-CoA + 2 H2O + NAD+  (cytosol)
   Genes: FADS2

25. Fatty-Acyl Coenzyme A Elongation (N-C20:4CoA) (FAEL184), EC 2.3.1.86
   (6Z,9Z,12Z,15Z)-octadecatetraenoyl-CoA + 5 H+ + malonyl-CoA + 4 NADPH + O2 => (8Z,11Z,14Z,17Z)-eicosatetraenoyl-CoA + CO2 + CoA + 3 H2O + 4 NADP+  (cytosol)
   Genes: ELOVL5 or ELOVL6
   Evidence: PMID 11138005, 15189125

26. Fatty Acyl Coenzyme A Desaturase (N-C20:4CoA -> N-C20:5CoA) (DESAT20_2), EC 1.14.19.1
   (8Z,11Z,14Z,17Z)-eicosatetraenoyl-CoA + H+ + NADH + O2 => (5Z,8Z,11Z,14Z,17Z)-eicosapentaenoyl-CoA + 2 H2O + NAD+  (cytosol)
   Genes: FADS1

27. Fatty-Acyl Coenzyme A Elongation (N-C20:5CoA) (FAEL205), EC 2.3.1.86
   (5Z,8Z,11Z,14Z,17Z)-eicosapentaenoyl-CoA + 5 H+ + malonyl-CoA + 4 NADPH + O2 => (7Z,10Z,13Z,16Z,19Z)-docosapentaenoyl-CoA + CO2 + CoA + 3 H2O + 4 NADP+  (cytosol)
   Genes: ELOVL5 or ELOVL6
   Evidence: PMID 11138005, 15189125

28. Stearoyl Coenzyme A Desaturase (N-C18:0CoA -> N-C18:1CoA) (DESAT18_3), EC 1.14.19.1
   H+ + NADH + O2 + stearoyl-CoA => 2 H2O + NAD+ + oleoyl-CoA  (cytosol)
   Genes: SCD
   Evidence: PMID 14967823

29. Fatty Acyl Coenzyme A Desaturase (N-C18:1CoA -> N-C18:2CoA) (DESAT18_6), EC 1.14.99.25
   H+ + NADH + O2 + oleoyl-CoA => (6Z,9Z)-octadecadienoyl-CoA + 2 H2O + NAD+  (cytosol)
   Genes: FADS2

30. Stearoyl Coenzyme A Desaturase (N-C18:0CoA -> N-C18:1CoA) (DESAT18_4), EC 1.14.19.1
   H+ + NADH + O2 + stearoyl-CoA => 2 H2O + NAD+ + 11-Octadecenoyl Coenzyme A  (cytosol)
   Genes: SCD
   Evidence: PMID 14967823

31. Fatty Acyl Coenzyme A Desaturase (N-C18:1CoA -> N-C18:2CoA) (DESAT18_7), EC 1.14.19.1
   H+ + NADH + O2 + 11-Octadecenoyl Coenzyme A => (6Z,9Z)-octadecadienoyl-CoA + 2 H2O + NAD+  (cytosol)
   Genes: FADS2

32. Stearoyl Coenzyme A Desaturase (N-C18:0CoA -> N-C18:1CoA) (DESAT18_5), EC 1.14.19.1
   H+ + NADH + O2 + stearoyl-CoA => (2E)-octadecenoyl-CoA + 2 H2O + NAD+  (cytosol)
   Genes: SCD
   Evidence: PMID 14967823

33. Fatty Acyl Coenzyme A Desaturase (N-C18:1CoA -> N-C18:2CoA) (DESAT18_8), EC 1.14.99.25
   (2E)-octadecenoyl-CoA + H+ + NADH + O2 => (6Z,9Z)-octadecadienoyl-CoA + 2 H2O + NAD+  (cytosol)
   Genes: FADS2

34. Fatty Acyl Coenzyme A Desaturase (N-C18:2CoA -> N-C18:3CoA) (DESAT18_9), EC 1.14.99.25
   H+ + linoleoyl-CoA + NADH + O2 => gamma-linolenoyl-CoA + 2 H2O + NAD+  (cytosol)
   Genes: FADS2 or FADS1

35. Fatty-Acyl Coenzyme A Elongation (N-C18:3CoA) (FAEL183), EC 2.3.1.86
   gamma-linolenoyl-CoA + 5 H+ + malonyl-CoA + 4 NADPH + O2 => CO2 + CoA + dihomo-gamma-linolenoyl-CoA + 3 H2O + 4 NADP+  (cytosol)
   Genes: ELOVL5 or ELOVL6
   Evidence: PMID 11138005, 15189125

36. Fatty Acyl Coenzyme A Desaturase (N-C20:3CoA -> N-C20:4CoA) (DESAT20_1), EC 1.14.19.1
   dihomo-gamma-linolenoyl-CoA + H+ + NADH + O2 => arachidonyl-CoA + 2 H2O + NAD+  (cytosol)
   Genes: FADS1

37. Fatty-Acyl Coenzyme A Elongation (N-C20:4CoA) (FAEL204), EC 2.3.1.86
   arachidonyl-CoA + 5 H+ + malonyl-CoA + 4 NADPH + O2 => (7Z,10Z,13Z,16Z)-docosatetraenoyl-CoA + CO2 + CoA + 3 H2O + 4 NADP+  (cytosol)
   Genes: ELOVL5 or ELOVL6
   Evidence: PMID 11138005, 15189125

38. Fatty Acyl Coenzyme A Synthase (N-C8:0CoA), Lumped Reaction (FAS80COA_L), EC 2.3.1.86
   acetyl-CoA + 9 H+ + 3 malonyl-CoA + 6 NADPH => 3 CO2 + 3 CoA + 3 H2O + 6 NADP+ + octanoyl-CoA  (cytosol)
   Genes: FASN
   Evidence: PMID 11756679, 15507492, 2669958

39. (3R)-3-Hydroxytetradecanoyl-[Acyl-Carrier-Protein]:NADP+ Oxidoreductase Fatty Acid Biosynthesis (r0701), EC 2.3.1.85
   HMA + NADP+ => 3-oxotetradecanoyl-[ACP] + NADPH  (cytosol)
   Genes: FASN
   Evidence: PMID 11750882, 4452359, 6137188, 7567999, 7834997, 8962082

40. RE3241 (RE3241R), EC 2.3.1.16
   H+ + malonyl-CoA + palmitoleoyl-CoA => CO2 + CoA + 3-Oxo-Cis-9-Octadecenoyl Coenzyme A  (endoplasmic reticulum)
   Genes: ELOVL5 or ELOVL1 or ELOVL6
   Evidence: PMID 10970790

41. RE3242 (RE3242R), EC 4.2.1.17
   H+ + NADPH + 3-Oxo-Cis-9-Octadecenoyl Coenzyme A <=> NADP+ + 3(S)-Hydroxy-Cis-9-Octadecenoyl Coenzyme A  (endoplasmic reticulum)
   Genes: ELOVL1
   Evidence: PMID 10970790

42. RE3243 (RE3243R), EC 4.2.1.17
   3(S)-Hydroxy-Cis-9-Octadecenoyl Coenzyme A <=> H2O + Trans,Cis-2,9-Octadecadienoyl Coenzyme A  (endoplasmic reticulum)
   Genes: ELOVL1
   Evidence: PMID 10970790, 11567032, 2114179

43. RE3244 (RE3244R)
   H+ + NADPH + Trans,Cis-2,9-Octadecadienoyl Coenzyme A <=> NADP+ + oleoyl-CoA  (endoplasmic reticulum)
   Genes: ELOVL1
   Evidence: PMID 10970790

44. RE3224 (RE3224R)
   H+ + malonyl-CoA + oleoyl-CoA => CO2 + CoA + 3-oxo-11-cis-eicosenoyl-CoA  (endoplasmic reticulum)
   Genes: ELOVL5 or ELOVL1 or ELOVL6
   Evidence: PMID 10970790

45. RE3227 (RE3227R)
   H+ + NADPH + 3-oxo-11-cis-eicosenoyl-CoA <=> NADP+ + 3(S)-hydroxy-11-cis-eicosenoyl-CoA  (endoplasmic reticulum)
   Genes: ELOVL1
   Evidence: PMID 10970790

46. RE3228 (RE3228R)
   3(S)-hydroxy-11-cis-eicosenoyl-CoA <=> H2O + trans,cis-2,11-eicosadienoyl-CoA  (endoplasmic reticulum)
   Genes: ELOVL1
   Evidence: PMID 10970790

47. RE3229 (RE3229R)
   H+ + NADPH + trans,cis-2,11-eicosadienoyl-CoA <=> (11Z)-eicosenoyl-CoA + NADP+  (endoplasmic reticulum)
   Genes: ELOVL1
   Evidence: PMID 10970790

48. RE3225 (RE3225R)
   (11Z)-eicosenoyl-CoA + H+ + malonyl-CoA => CO2 + CoA + 3-oxo-13cis-docosenoyl-CoA  (endoplasmic reticulum)
   Genes: ELOVL5 or ELOVL1 or ELOVL6
   Evidence: PMID 10970790

49. RE3230 (RE3230R)
   H+ + NADPH + 3-oxo-13cis-docosenoyl-CoA <=> NADP+ + 3(S)-hydroxy-13-cis-docosenoyl-CoA  (endoplasmic reticulum)
   Genes: ELOVL1
   Evidence: PMID 10970790

50. RE3231 (RE3231R)
   3(S)-hydroxy-13-cis-docosenoyl-CoA <=> H2O + trans,cis-2,13-docosadienoyl-CoA  (endoplasmic reticulum)
   Genes: ELOVL1
   Evidence: PMID 10970790

51. RE3232 (RE3232R)
   H+ + NADPH + trans,cis-2,13-docosadienoyl-CoA <=> (13Z)-docosenoyl-CoA + NADP+  (endoplasmic reticulum)
   Genes: ELOVL1
   Evidence: PMID 10970790

52. RE3226 (RE3226R)
   (13Z)-docosenoyl-CoA + H+ + malonyl-CoA => CO2 + CoA + 3-oxo-cis-15-tetracosaenoyl-CoA  (endoplasmic reticulum)
   Genes: ELOVL5 or ELOVL1 or ELOVL6
   Evidence: PMID 10970790

53. RE3234 (RE3234R), EC 1.1.1.35
   H+ + NADPH + 3-oxo-cis-15-tetracosaenoyl-CoA <=> NADP+ + 3(S)-hydroxy-cis-15-tetracosaenoyl-CoA  (endoplasmic reticulum)
   Genes: ELOVL1
   Evidence: PMID 10970790

54. RE3235 (RE3235R), EC 1.1.1.35
   3(S)-hydroxy-cis-15-tetracosaenoyl-CoA <=> H2O + trans,cis-2,15-tetracosadienoyl-CoA  (endoplasmic reticulum)
   Genes: ELOVL1
   Evidence: PMID 10970790

55. RE3236 (RE3236R)
   H+ + NADPH + trans,cis-2,15-tetracosadienoyl-CoA <=> (15Z)-tetracosenoyl-CoA + NADP+  (endoplasmic reticulum)
   Genes: ELOVL1
   Evidence: PMID 10970790

56. Desaturation of Myristic Acid to 9-Tetradecenoic Acid (DESAT14_9), EC 1.14.19.1
   H+ + myristoyl-CoA + NADH + O2 => 2 H2O + NAD+ + Tetradecenoyl Coenzyme A (N-C14:1)  (cytosol)
   Genes: FADS2

57. Fatty Acyl Coenzyme A Desaturase (N-C22:4CoA -> N-C22:5CoA) (DESAT22_1p), EC 1.14.19.1
   H+ + NADH + O2 + (7Z,10Z,13Z,16Z)-docosatetraenoyl-CoA => (4Z,7Z,10Z,13Z,16Z)-docosapentaenoyl-CoA + 2 H2O + NAD+  (peroxisome)

Genes: ACOT7, ACOT2, PPT1, ACOT1, FASN, MCAT, OLAH, SCD, FADS2, FADS1, ELOVL5, ELOVL6, OXSM, ELOVL1